One subsystem of 1280940.3 (emmamglass/PATHGENN), a genome-scale metabolic model of Mycoplasmoides pneumoniae M2592: 4 reactions and 5 genes.
The model file names no subsystems; reactions are grouped by the subsystem or pathway that their identifiers have in BiGG, VMH, KEGG or MetaCyc, so a group may be only a fragment of its pathway.
Gene identifiers with a prefix, such as mgly:NCTC10194_00455, appear to be sequence matches in KEGG and can belong to other species.

1. 5-amino-6-(5-phosphoribitylamino)uracil phosphatase, EC 3.1.3.-, 3.1.3.104
   5-Amino-6--5-phosphoribitylaminouracil + H2O -> 4--1-D-Ribitylamino-5-aminouracil + Phosphate  (cytosol)
   Genes: mgly:NCTC10194_00455 or aaxa:NCTC10138_00731 or tap:GZ22_01095 or clt:CM240_0372

2. ATP:riboflavin 5'-phosphotransferase, EC 2.7.1.26
   Riboflavin + ATP <-> FMN + ADP  (cytosol)
   Genes: mpn:MPN158

3. ATP:FMN adenylyltransferase, EC 2.7.7.2
   ATP + FMN -> FAD + PPi  (cytosol)
   Genes: mpn:MPN158

4. Riboflavin hydrolase, EC 3.5.99.1
   H2O + H+ + Riboflavin -> Ribitol + Lumichrome  (cytosol)

Genes: mgly:NCTC10194_00455, aaxa:NCTC10138_00731, tap:GZ22_01095, clt:CM240_0372, mpn:MPN158

Subsystem: Riboflavin metabolism